bg11-EX_photon_e:706.676-1_a_sunrise_30Context_Model (extrevaro/e-merlin): Alternate Carbon Metabolism
Organism: an organism or community that the file does not name
12 reactions and 15 genes.
The model file names no subsystems; reactions are grouped by the subsystem or pathway that their identifiers have in BiGG, VMH, KEGG or MetaCyc, so a group may be only a fragment of its pathway.

- ATP C10H12N5O13P3 + Glycerol -> ADP C10H12N5O10P2 + H+ + Glycerol 3-phosphate in the cytosol. Glycerol kinase (EC 2.7.1.30), encoded by SGL_RS11095.
- H+ + NADH + Hydroxypyruvate -> NAD+ + (R)-Glycerate in the cytosol. Hydroxypyruvate reductase (NADH) (EC 1.1.1.26, 1.1.1.29, 1.1.1.81), encoded by SGL_RS08600 or SGL_RS17385.
- H+ + NADH + L-Lactaldehyde <-> NAD+ + (S)-Propane-1,2-diol in the cytosol. Lacaldehyde reductase (S-propane-1,2-diol forming) (EC 1.1.1.77), encoded by SGL_RS15360.
- 2-Deoxy-D-ribose 5-phosphate -> Acetaldehyde + Glyceraldehyde 3-phosphate in the cytosol. Deoxyribose-phosphate aldolase (EC 4.1.2.4), encoded by SGL_RS07490.
- H2O + NAD+ + Acetaldehyde <-> 2 H+ + NADH + Acetate in the cytosol. Aldehyde dehydrogenase (acetaldehyde, NAD) (EC 1.2.1.3, 1.2.1.5), encoded by SGL_RS15360.
- D-Mannose 1-phosphate <-> D-Mannose 6-phosphate in the cytosol. Phosphomannomutase (EC 5.4.2.8), encoded by SGL_RS09775 or SGL_RS17400.
- Alpha-D-Ribose 1-phosphate <-> Alpha-D-Ribose 5-phosphate in the cytosol. Phosphopentomutase (EC 5.4.2, 5.4.2.2, 5.4.2.7), encoded by SGL_RS07655.
- H2O + L-Arginine -> Ammonium + L-Citrulline in the cytosol. Arginine deiminase (EC 3.5.3.6), encoded by SGL_RS17085.
- ATP C10H12N5O13P3 + D-Tagatose 6-phosphate -> ADP C10H12N5O10P2 + H+ + D-Tagatose 1,6-biphosphate in the cytosol. Phosphofructokinase (EC 2.7.1.11, 2.7.1.144, 2.7.1.56), encoded by SGL_RS03255.
- D-Glucose 1-phosphate <-> D-Glucose 6-phosphate in the cytosol. Phosphoglucomutase (EC 5.4.2.2, 5.4.2.5, 5.4.2.8), encoded by SGL_RS17740.
- H2O + 2-Phosphoglycolate -> Phosphate + Glycolate C2H3O3 in the cytosol. Phosphoglycolate phosphatase (EC 3.1.3.18), encoded by SGL_RS04365 or SGL_RS06975 or SGL_RS18055.
- UDPglucose <-> UDPgalactose in the cytosol. UDPglucose 4-epimerase (EC 5.1.3.2), encoded by SGL_RS08980.

Genes: SGL_RS15360, SGL_RS11095, SGL_RS08600, SGL_RS17385, SGL_RS07490, SGL_RS09775, SGL_RS17400, SGL_RS07655, SGL_RS17085, SGL_RS03255, SGL_RS17740, SGL_RS04365, SGL_RS06975, SGL_RS18055, SGL_RS08980